Path2Models BMID000000141980: Reactions with no subsystem (part 2 of 4)
Organism: Prevotella ruminicola (strain ATCC 19189 / JCM 8958 / 23)
565 reactions and 336 genes.

- NADPH + a 3-oxo-behenoyl-[acp] <=> NADP(+) + a (R)-3-hydroxybehenoyl-[acp] in the intracellular. MNXR24442_i (EC 1.1.1.100), encoded by MetaCyc_GHX6_290_MONOMER.
- H(+) + NADPH + a 3-oxoacyl-[acp] <=> NADP(+) + a (3R)-3-hydroxyacyl-[acyl-carrier protein] in the intracellular. MNXR19616_i (EC 1.1.1.100), encoded by MetaCyc_GHX6_290_MONOMER.
- H2O + a trans-2-enoyl-[acyl-carrier protein] <=> a (3R)-3-hydroxyacyl-[acyl-carrier protein] in the intracellular. MNXR19611_i (EC 4.2.1.59), no gene assigned.
- H(+) + a 3-oxo-pimelyl-[acp] methyl ester + NADPH <=> a 3R-hydroxypimelyl-[acp] methyl ester + NADP(+) in the intracellular. MNXR21510_i (EC 1.1.1.100), no gene assigned.
- a 3R-hydroxypimelyl-[acp] methyl ester <=> an enoylpimelyl-[acp] methyl ester + H2O in the intracellular. MNXR21511_i (EC 4.2.1.59), no gene assigned.
- H(+) + a cis,cis-delta7,19-3-oxo-C38:2-[acp] + NADPH <=> a cis,cis-delta7,19-3-hydroxyC38:2-[acp] + NADP(+) in the intracellular. MNXR64040_i (EC 1.1.1.100), encoded by MetaCyc_GHX6_290_MONOMER.
- H(+) + a cis,cis-delta21,39-3-oxo-C58:2-[acp] + NADPH <=> a cis,cis-delta21,39-3-hydroxyC58:2-[acp] + NADP(+) in the intracellular. MNXR64074_i (EC 1.1.1.100), encoded by MetaCyc_GHX6_290_MONOMER.
- H(+) + a cis,cis-delta11,29-3-oxo-C48:2-[acp] + NADPH <=> a cis,cis-delta11,29-3-hydroxy C48:2-[acp] + NADP(+) in the intracellular. MNXR64085_i (EC 1.1.1.100), encoded by MetaCyc_GHX6_290_MONOMER.
- H(+) + a cis,cis-delta19,31-3-oxo-C50:2-[acp] + NADPH <=> a cis,cis-delta19,31-3-hydroxyC50:2-[acp] + NADP(+) in the intracellular. MNXR64091_i (EC 1.1.1.100), encoded by MetaCyc_GHX6_290_MONOMER.
- H(+) + a 3-oxo-cis-Δ7-tetradecenoyl-[acp] + NADPH <=> a 3R-hydroxy cis Δ7-tetradecenoyl-[acp] + NADP(+) in the intracellular. MNXR20965_i (EC 1.1.1.100), encoded by MetaCyc_GHX6_290_MONOMER.
- a 3R-hydroxy cis Δ7-tetradecenoyl-[acp] <=> a trans-Δ3-cis-Δ7-tetradecenoyl-[acp] + H2O in the intracellular. MNXR20966_i (EC 4.2.1.59), no gene assigned.
- H(+) + a 3-oxo-cis-vaccenoyl-[acp] + NADPH <=> a (R)-3-hydroxy-cis-vaccenoyl-[acp] + NADP(+) in the intracellular. MNXR23892_i (EC 1.1.1.100), no gene assigned.
- a (R)-3-hydroxy-cis-vaccenoyl-[acp] <=> a cis-vaccen-2-enoyl-[acp] + H2O in the intracellular. MNXR23893_i (EC 4.2.1.59), no gene assigned.
- H(+) + a cis-vaccen-2-enoyl-[acp] + NADPH <=> a cis-vaccenoyl-[acp] + NADP(+) in the intracellular. MNXR23894_i, no gene assigned.
- H(+) + cis-vaccenate + holo-[acyl-carrier protein] <=> a cis-vaccenoyl-[acp] + H2O in the intracellular. MNXR37890_i (EC 3.1.2.14), no gene assigned.
- H(+) + a cis,cis-delta13,25-3-oxo-C44:2-[acp] + NADPH <=> a cis,cis-delta13,25-3-hydroxyC44:2-[acp] + NADP(+) in the intracellular. MNXR64031_i (EC 1.1.1.100), encoded by MetaCyc_GHX6_290_MONOMER.
- H(+) + a cis-delta19-3-oxo-C38:1-[acp] + NADPH <=> a cis-delta19-3-hydroxyC38:1-[acp] + NADP(+) in the intracellular. MNXR64012_i (EC 1.1.1.100), no gene assigned.
- H(+) + NADPH + a 3-oxo-palmitoyl-[acp] <=> an (R)-3-hydroxypalmitoyl-[acp] + NADP(+) in the intracellular. MNXR23882_i (EC 1.1.1.100), no gene assigned.
- H2O + a trans hexadecenoyl-[acp] <=> an (R)-3-hydroxypalmitoyl-[acp] in the intracellular. MNXR20008_i (EC 4.2.1.59), no gene assigned.
- H(+) + a cis-delta11-3-oxo-C30:1-[acp] + NADPH <=> a cis-delta11-3-hydroxyC30:1-[acp] + NADP(+) in the intracellular. MNXR64021_i (EC 1.1.1.100), no gene assigned.
- H(+) + a cis,cis-delta17,29-3-oxo-C48:2-[acp] + NADPH <=> a cis,cis-delta17,29-3-hydroxyC48:2-[acp] + NADP(+) in the intracellular. MNXR64079_i (EC 1.1.1.100), encoded by MetaCyc_GHX6_290_MONOMER.
- H(+) + a 3-oxo-glutaryl-[acp] methyl ester + NADPH <=> a 3R-hydroxyglutaryl-[acp] methyl ester + NADP(+) in the intracellular. MNXR21506_i (EC 1.1.1.100), no gene assigned.
- a 3R-hydroxyglutaryl-[acp] methyl ester <=> an enoylglutaryl-[acp] methyl ester + H2O in the intracellular. MNXR21507_i (EC 4.2.1.59), no gene assigned.
- H(+) + a trans-2-enoyl-[acyl-carrier protein] + NADPH <=> NADP(+) + a 2,3,4-saturated fatty acyl-[acp] in the intracellular. MNXR20331_i (EC 1.3.1.10), no gene assigned.
- CO(2) + a 3-oxoacyl-[acp] + holo-[acyl-carrier protein] <=> a 2,3,4-saturated fatty acyl-[acp] + a malonyl-[acp] in the intracellular. MNXR36837_i (EC 2.3.1.41), encoded by MetaCyc_GHX6_2486_MONOMER or MetaCyc_GHX6_2855_MONOMER.
- a 1,2-diacylglycerol-3-phosphate + holo-[acyl-carrier protein] <=> 1-acyl-sn-glycerol 3-phosphate + a 2,3,4-saturated fatty acyl-[acp] in the intracellular. MNXR63931_i (EC 2.3.1.51), no gene assigned.
- a 1,2-diacylglycerol-3-phosphate + holo-[acyl-carrier protein] <=> 1-acyl-sn-glycerol 3-phosphate + acyl-[acyl-carrier protein] in the intracellular. acyl-ACP:1-acyl-sn-glycerol-3-phosphate 2-O-acyltransferase (EC 2.3.1.51), encoded by MetaCyc_GHX6_1556_MONOMER.
- CO(2) + a 3-oxoacyl-[acp] + holo-[acyl-carrier protein] <=> a malonyl-[acp] + acyl-[acyl-carrier protein] in the intracellular. MNXR61508_i (EC 2.3.1.41), encoded by MetaCyc_GHX6_2486_MONOMER or MetaCyc_GHX6_2855_MONOMER.
- a cis-delta15-C34:1-[acp] + a malonyl-[acp] <=> a cis-delta17-3-oxo-C36:1-[acp] + CO(2) + holo-[acyl-carrier protein] in the intracellular. MNXR64084_i (EC 2.3.1.41), encoded by MetaCyc_GHX6_2486_MONOMER or MetaCyc_GHX6_2855_MONOMER.
- a cis-delta17-C36:1-[acp] + a malonyl-[acp] <=> a cis-delta19-3-oxo-C38:1-[acp] + CO(2) + holo-[acyl-carrier protein] in the intracellular. MNXR64009_i (EC 2.3.1.41), encoded by MetaCyc_GHX6_2486_MONOMER or MetaCyc_GHX6_2855_MONOMER.
- a cis-delta11-3-oxo-C30:1-[acp] + CO(2) + holo-[acyl-carrier protein] <=> a cis-delta9-C28:1-[acp] + a malonyl-[acp] in the intracellular. MNXR64020_i (EC 2.3.1.41), encoded by MetaCyc_GHX6_2486_MONOMER or MetaCyc_GHX6_2855_MONOMER.
- a cis-delta5-C24:1-[acp] + a malonyl-[acp] <=> a cis-delta7-3-oxo-C26:1-[acp] + CO(2) + holo-[acyl-carrier protein] in the intracellular. MNXR64045_i (EC 2.3.1.41), encoded by MetaCyc_GHX6_2486_MONOMER or MetaCyc_GHX6_2855_MONOMER.
- H(+) + a cis-delta7-3-oxo-C26:1-[acp] + NADPH <=> a cis-delta7-3-hydroxyC26:1-[acp] + NADP(+) in the intracellular. MNXR64052_i (EC 1.1.1.100), no gene assigned.
- H(+) + a 3-oxo-petroslinoyl-[acp] + NADPH <=> a (R)-3-hydroxypetroselinoyl-[acp] + NADP(+) in the intracellular. MNXR23888_i (EC 1.1.1.100), no gene assigned.
- H(+) + a cis-delta13-3-oxo-C32:1-[acp] + NADPH <=> a cis-delta13-3-hydroxyC32:1-[acp] + NADP(+) in the intracellular. MNXR64039_i (EC 1.1.1.100), no gene assigned.
- H(+) + a cis-delta15-3-oxo-C34:1-[acp] + NADPH <=> a cis-delta15-3-hydroxyC34:1-[acp] + NADP(+) in the intracellular. MNXR64051_i (EC 1.1.1.100), no gene assigned.
- H(+) + a cis,cis-delta19,37-3-oxo-C56:2-[acp] + NADPH <=> a cis,cis-delta19,37-3-hydroxy-C56:2-[acp] + NADP(+) in the intracellular. MNXR64059_i (EC 1.1.1.100), encoded by MetaCyc_GHX6_290_MONOMER.
- H(+) + a cis,cis-delta15,27-3-oxo-C46:2-[acp] + NADPH <=> a cis,cis-delta15,27-3-hydroxyC46:2-[acp] + NADP(+) in the intracellular. MNXR64065_i (EC 1.1.1.100), encoded by MetaCyc_GHX6_290_MONOMER.
- H(+) + a cis,cis-delta9,27-3-oxo-C46:2-[acp] + NADPH <=> a cis,cis-delta9,27-3-hydroxyC46:2-[acp] + NADP(+) in the intracellular. MNXR64073_i (EC 1.1.1.100), encoded by MetaCyc_GHX6_290_MONOMER.
- H(+) + a 3-oxo-cis-Δ5-dodecenoyl-[acp] + NADPH <=> a 3R-hydroxy cis Δ5-dodecenoyl-[acp] + NADP(+) in the intracellular. MNXR24130_i (EC 1.1.1.100), encoded by MetaCyc_GHX6_290_MONOMER.
- a trans-Δ3-cis-Δ5-dodecenoyl-[acp] + H2O <=> a 3R-hydroxy cis Δ5-dodecenoyl-[acp] in the intracellular. MNXR24131_i (EC 4.2.1.59), no gene assigned.
- H(+) + a cis,cis-delta13,31-3-oxo-C50:2-[acp] + NADPH <=> a cis,cis-delta13,31-3-hydroxy C50:2-[acp] + NADP(+) in the intracellular. MNXR64011_i (EC 1.1.1.100), encoded by MetaCyc_GHX6_290_MONOMER.
- H(+) + NADPH + a 3-oxo-octanoyl-[acp] <=> a (R)-3-hydroxyoctanoyl-[acp] + NADP(+) in the intracellular. MNXR23868_i (EC 1.1.1.100), no gene assigned.
- H2O + a trans oct-2-enoyl-[acp] <=> a (R)-3-hydroxyoctanoyl-[acp] in the intracellular. MNXR20007_i (EC 4.2.1.59), no gene assigned.
- H(+) + a cis,cis-delta9,21-3-oxo-C40:2-[acp] + NADPH <=> a cis,cis-delta9,21-3-hydroxyC40:2-[acp] + NADP(+) in the intracellular. MNXR64037_i (EC 1.1.1.100), encoded by MetaCyc_GHX6_290_MONOMER.
- H(+) + a cis,cis-delta17,35-3-oxo-C54:2-[acp] + NADPH <=> a cis,cis-delta17,35-3-hydroxyC54:2-[acp] + NADP(+) in the intracellular. MNXR64025_i (EC 1.1.1.100), encoded by MetaCyc_GHX6_290_MONOMER.
- H(+) + a cis,cis-delta5,17-3-oxo-C36:2-[acp] + NADPH <=> a cis,cis-delta5,17-3-hydroxyC36:2[acp] + NADP(+) in the intracellular. MNXR64058_i (EC 1.1.1.100), encoded by MetaCyc_GHX6_290_MONOMER.
- H(+) + a cis,cis-delta11,23-3-oxo-C42:2-[acp] + NADPH <=> a cis,cis-delta11,23-3-hydroxyC42:2-[acp] + NADP(+) in the intracellular. MNXR64075_i (EC 1.1.1.100), encoded by MetaCyc_GHX6_290_MONOMER.
- CO(2) + a 3-oxo-palmitoyl-[acp] + holo-[acyl-carrier protein] <=> a myristoyl-[acp] + a malonyl-[acp] in the intracellular. MNXR37885_i (EC 2.3.1.41), no gene assigned.
- H(+) + a myristoyl-[acp] + malonyl-CoA <=> CoA + CO(2) + a 3-oxo-palmitoyl-[acp] in the intracellular. MNXR63797_i (EC 2.3.1.41), encoded by MetaCyc_GHX6_2486_MONOMER or MetaCyc_GHX6_2855_MONOMER.
- H(+) + 1,4-dihydroxy-2-naphthoate + all-trans-Octaprenyl diphosphate <=> diphosphate(3-) + CO(2) + 2-demethylmenaquinol-8 in the intracellular. MNXR55224_i (EC 2.5.1.74), encoded by MetaCyc_GHX6_1312_MONOMER.
- H(+) + S-adenosyl-L-homocysteine + menaquinol-8 <=> S-adenosyl-L-methionine + 2-demethylmenaquinol-8 in the intracellular. MNXR710_i (EC 2.1.1.163), encoded by MetaCyc_GHX6_698_MONOMER.
- 2 H(+) + S-adenosyl-L-homocysteine + cobalt-precorrin-6A <=> S-adenosyl-L-methionine + cobalt-precorrin-5B in the intracellular. MNXR9218_i (EC 2.1.1.195), encoded by MetaCyc_GHX6_1051_MONOMER.
- H2O + cobalt-precorrin-5A <=> H(+) + cobalt-precorrin-5B + acetaldehyde in the intracellular. MNXR9226_i (EC 3.7.1.12), no gene assigned.
- 4-fluoro-L-threonine zwitterion + acetaldehyde <=> L-threonine zwitterion + fluoroacetaldehyde in the intracellular. fluoroacetaldehyde:L-threonine aldehydetransferase (EC 2.2.1.8), no gene assigned.
- fluoroacetaldehyde + glycerone phosphate <=> 5-fluoro-5-deoxy-d-ribulose-1-phosphate in the intracellular. MNXR21689_i, no gene assigned.
- 5-fluoro-5-deoxy-D-ribose-1-phosphate <=> 5-fluoro-5-deoxy-d-ribulose-1-phosphate in the intracellular. MNXR21688_i (EC 5.3.1.-), no gene assigned.
- H(+) + S-adenosyl-L-homocysteine + cobalt-precorrin-3 <=> S-adenosyl-L-methionine + cobalt-precorrin-2 in the intracellular. MNXR37815_i (EC 2.1.1.151), no gene assigned.
- H(+) + S-adenosyl-L-homocysteine + a DNA-N4-methylcytosine <=> DNA-Cytosines + S-adenosyl-L-methionine in the intracellular. MNXR61481_i (EC 2.1.1.113), encoded by MetaCyc_GHX6_2349_MONOMER.
- H(+) + S-adenosyl-L-homocysteine + a [protein]-N5-methyl-L-glutamine <=> S-adenosyl-L-methionine + a [protein]-L-glutamine in the intracellular. MNXR24116_i, encoded by MetaCyc_GHX6_2326_MONOMER.
- S-adenosyl-L-homocysteine + malonyl-CoA methyl ester <=> S-adenosyl-L-methionine + malonyl-CoA in the intracellular. MNXR62389_i (EC 2.1.1.197), no gene assigned.
- H(+) + a hexanoyl-[acp] + malonyl-CoA <=> CoA + CO(2) + a 3-oxo-octanoyl-[acp] in the intracellular. MNXR63793_i (EC 2.3.1.41), encoded by MetaCyc_GHX6_2486_MONOMER or MetaCyc_GHX6_2855_MONOMER.
- H(+) + pyruvate + a [pyruvate dehydrogenase E2 protein] N6-lipoyl-L-lysine <=> CO(2) + a [pyruvate dehydrogenase E2 protein] N6-S-acetyldihydrolipoyl-L-lysine in the intracellular. MNXR24112_i (EC 1.2.4.1), no gene assigned.
- Thiamine diphosphate + a [pyruvate dehydrogenase E2 protein] N6-S-acetyldihydrolipoyl-L-lysine <=> a [pyruvate dehydrogenase E2 protein] N6-lipoyl-L-lysine + 2-Hydroxyethyl-ThPP in the intracellular. MNXR62612_i, no gene assigned.
- H(+) + NADH(2-) + a [pyruvate dehydrogenase E2 protein] N6-lipoyl-L-lysine <=> a [pyruvate dehydrogenase E2 protein] N6-dihydrolipoyl-L-lysine + NAD(+) in the intracellular. MNXR24110_i (EC 1.8.1.4), encoded by MetaCyc_GHX6_1974_MONOMER.
- CoA + a [pyruvate dehydrogenase E2 protein] N6-S-acetyldihydrolipoyl-L-lysine <=> a [pyruvate dehydrogenase E2 protein] N6-dihydrolipoyl-L-lysine + acetyl-CoA(4-) in the intracellular. MNXR24111_i (EC 2.3.1.12), no gene assigned.
- CoA + acetoacetyl-CoA <=> 2 acetyl-CoA(4-) in the intracellular. MNXR61851_i (EC 2.3.1.9), no gene assigned.
- CoA + chloramphenicol 3-acetate <=> acetyl-CoA(4-) + chloramphenicol in the intracellular. Acetyl-CoA:chloramphenicol O3-acetyltransferase (EC 2.3.1.28), encoded by MetaCyc_GHX6_493_MONOMER or MetaCyc_GHX6_2386_MONOMER.
- H(+) + CoA + N(1)-acetylsperminium(3+) <=> acetyl-CoA(4-) + spermine(4+) in the intracellular. MNXR1597_i (EC 2.3.1.57, 2.6.1.29), encoded by MetaCyc_GHX6_869_MONOMER.
- H(+) + CoA + N(1)-acetylspermidine <=> spermidine(3+) + acetyl-CoA(4-) in the intracellular. MNXR4886_i (EC 2.3.1.57), encoded by MetaCyc_GHX6_869_MONOMER.
- H(+) + CoA + Aliphatic-N-Acetyl-Diamines <=> an aliphatic α,ω-diamine + acetyl-CoA(4-) in the intracellular. MNXR20296_i (EC 2.3.1.57), encoded by MetaCyc_GHX6_869_MONOMER.
- H(+) + CoA + H2O + N-acetylglutaminylglutamine <=> acetyl-CoA(4-) + 2 L-glutamine zwitterion in the intracellular. MNXR63000_i, no gene assigned.
- L-glutamate + N-acetylglutaminylglutamine amide <=> L-glutamine zwitterion + N-acetylglutaminylglutamine in the intracellular. MNXR63001_i, encoded by MetaCyc_GHX6_1905_MONOMER.
- H(+) + NADH(2-) + a trans tetradec-2-enoyl-[acp] <=> a myristoyl-[acp] + NAD(+) in the intracellular. MNXR23953_i (EC 1.3.1.9), no gene assigned.
- holo-[acyl-carrier protein] + Kdo2-lipid A(6-) <=> (KDO)2-(lauroyl)-lipid IVA + a myristoyl-[acp] in the intracellular. MNXR37201_i (EC 2.3.1.-), encoded by MetaCyc_GHX6_2827_MONOMER.
- H(+) + NADH(2-) + a trans dodec-2-enoyl-[acp] <=> a dodecanoyl-[acp] + NAD(+) in the intracellular. MNXR23952_i (EC 1.3.1.9), no gene assigned.
- H(+) + NADH(2-) + a trans-Δ2-decenoyl-[acp] <=> a decanoyl-[acp] + NAD(+) in the intracellular. MNXR23951_i (EC 1.3.1.9), no gene assigned.
- H(+) + NADH(2-) + a trans oct-2-enoyl-[acp] <=> an octanoyl-[acp] + NAD(+) in the intracellular. MNXR23950_i (EC 1.3.1.9), no gene assigned.
- H(+) + NADH(2-) + a trans hex-2-enoyl-[acp] <=> a hexanoyl-[acp] + NAD(+) in the intracellular. MNXR23949_i (EC 1.3.1.9), no gene assigned.
- H(+) + NADH(2-) + lipoamide <=> (R)-dihydrolipoamide + NAD(+) in the intracellular. Dihydrolipoamide:NAD+ oxidoreductase (EC 1.8.1.4), encoded by MetaCyc_GHX6_1974_MONOMER.
- H(+) + NADH(2-) + an [apo BCAA dehydrogenase E2 protein] N6-lipoyl-L-lysine <=> an [apo BCAA dehydrogenase E2 protein] N6-dihydrolipoyl-L-lysine + NAD(+) in the intracellular. MNXR22918_i (EC 1.8.1.4), encoded by MetaCyc_GHX6_1974_MONOMER.
- H(+) + NADH(2-) + a [2-oxoglutarate dehydrogenase E2 protein] N6-lipoyl-L-lysine <=> a [2-oxoglutarate dehydrogenase E2 protein] N6-dihydrolipoyl-L-lysine + NAD(+) in the intracellular. MNXR22917_i (EC 1.8.1.4), encoded by MetaCyc_GHX6_1974_MONOMER.
- H(+) + NADH(2-) + a [lipoyl-carrier protein] N6-lipoyl-L-lysine <=> a [lipoyl-carrier protein] N6-dihydrolipoyl-L-lysine + NAD(+) in the intracellular. MNXR61473_i (EC 1.8.1.4), encoded by MetaCyc_GHX6_1974_MONOMER.
- H(+) + NADH(2-) + a trans-2-enoyl-[acyl-carrier protein] <=> a 2,3,4-saturated fatty acyl-[acp] + NAD(+) in the intracellular. MNXR20330_i (EC 1.3.1.9), no gene assigned.
- H(+) + NADH(2-) + a trans-octadec-2-enoyl-[acp] <=> a stearoyl-[acp] + NAD(+) in the intracellular. MNXR23934_i (EC 1.3.1.9), no gene assigned.
- H2O + a stearoyl-[acp] <=> H(+) + stearate + holo-[acyl-carrier protein] in the intracellular. MNXR63775_i (EC 3.1.2.14), no gene assigned.
- a cis-delta11-C30:1-[acp] + a malonyl-[acp] <=> a cis-delta13-3-oxo-C32:1-[acp] + CO(2) + holo-[acyl-carrier protein] in the intracellular. MNXR64034_i (EC 2.3.1.41), encoded by MetaCyc_GHX6_2486_MONOMER or MetaCyc_GHX6_2855_MONOMER.
- a cis-delta13-C32:1-[acp] + a malonyl-[acp] <=> a cis-delta15-3-oxo-C34:1-[acp] + CO(2) + holo-[acyl-carrier protein] in the intracellular. MNXR64047_i (EC 2.3.1.41), encoded by MetaCyc_GHX6_2486_MONOMER or MetaCyc_GHX6_2855_MONOMER.
- a cis-docos-3-enoyl-[acp] + a malonyl-[acp] <=> a cis-delta5-3-oxo-C24:1-[acp] + CO(2) + holo-[acyl-carrier protein] in the intracellular. MNXR64038_i (EC 2.3.1.41), encoded by MetaCyc_GHX6_2486_MONOMER or MetaCyc_GHX6_2855_MONOMER.
- CO(2) + an acetoacetyl-[acp] + holo-[acyl-carrier protein] <=> acetyl-[acyl-carrier protein] + a malonyl-[acp] in the intracellular. MNXR47463_i (EC 2.3.1.41), no gene assigned.
- a 3-oxo-glutaryl-[acp] methyl ester + CoA + CO(2) <=> a malonyl-[acp] + malonyl-CoA methyl ester in the intracellular. MNXR62388_i (EC 2.3.1.180), no gene assigned.
- a cis-Δ3-decenoyl-[acp] + a malonyl-[acp] <=> a 3-oxo-cis-Δ5-dodecenoyl-[acp] + CO(2) + holo-[acyl-carrier protein] in the intracellular. MNXR37931_i, no gene assigned.
- H2O + acyl-[acyl-carrier protein] <=> fatty acid anion + holo-[acyl-carrier protein] in the intracellular. MNXR63417_i (EC 3.1.2.14), encoded by MetaCyc_GHX6_1037_MONOMER.
- H2O + 1,2-diacyl-sn-glycerol <=> H(+) + 2-acylglycerol + fatty acid anion in the intracellular. 1,2-Diacyl-sn-glycerol acylhydrolase (EC 3.1.1.-, 3.1.1.3), no gene assigned.
- 2-acylglycerol <=> a monoacylglycerol in the intracellular. MNXR63184_i, no gene assigned.
- H(+) + fatty acid anion + a primary alcohol <=> carboxylic ester + H2O in the intracellular. Carboxylic-ester hydrolase (EC 3.1.1.1), encoded by MetaCyc_GHX6_393_MONOMER or MetaCyc_GHX6_1546_MONOMER.
- H2O + an oleoyl-[acp] <=> oleate + holo-[acyl-carrier protein] in the intracellular. MNXR36854_i (EC 3.1.2.14), no gene assigned.
- H2O + a palmitoyl-[acp] <=> H(+) + palmitate + holo-[acyl-carrier protein] in the intracellular. MNXR37887_i (EC 3.1.2.14), no gene assigned.
- 1-palmitoyl-sn-glycerol 3-phosphate + a palmitoyl-[acp] <=> dipalmitoyl phosphatidate + holo-[acyl-carrier protein] in the intracellular. MNXR38007_i (EC 2.3.1.51), no gene assigned.
- H(+) + a pimelyl-[acp] + L-alanine zwitterion <=> 8-amino-7-oxononanoic acid zwitterion + CO(2) + holo-[acyl-carrier protein] in the intracellular. MNXR37414_i (EC 2.3.1.47), encoded by MetaCyc_GHX6_448_MONOMER.
- petroselinate + holo-[acyl-carrier protein] <=> a petroselinoyl-[acp] + H2O in the intracellular. MNXR37889_i (EC 3.1.2.14), no gene assigned.
- a 3-oxo-petroslinoyl-[acp] + CO(2) + holo-[acyl-carrier protein] <=> a Δ4-hexadecenoyl-[acp] + a malonyl-[acp] in the intracellular. MNXR37790_i, no gene assigned.
- H(+) + 2-oxoglutarate <=> CO(2) + 4-oxobutanoate in the intracellular. 2-Oxoglutarate carboxy-lyase (EC 4.1.1.71), encoded by MetaCyc_GHX6_1629_MONOMER.
- H(+) + formate <=> CO(2) + H2 in the intracellular. R09094, encoded by MetaCyc_GHX6_1663_MONOMER.
- 2-Hydroxymuconate semialdehyde + CO(2) <=> H(+) + H(+) + 2-hydroxy-5-carboxymuconate-6-semialdehyde in the intracellular. MNXR62231_i, no gene assigned.
- 2 H(+) + 2-Methyl-4-amino-5-hydroxymethylpyrimidine diphosphate + 2-(2-carboxy-4-methylthiazol-5-yl)ethyl phosphate <=> diphosphate(3-) + CO(2) + thiamine(1+) monophosphate(2-) in the intracellular. MNXR62640_i (EC 2.5.1.3), encoded by MetaCyc_GHX6_390_MONOMER or MetaCyc_GHX6_385_MONOMER.
- 2 H(+) + 2-Methyl-4-amino-5-hydroxymethylpyrimidine diphosphate + (R,Z)- 2-(2-carboxy-4-methylthiazol-5(2H)-ylidene)ethyl phosphate <=> diphosphate(3-) + CO(2) + thiamine(1+) monophosphate(2-) in the intracellular. MNXR62641_i (EC 2.5.1.3), encoded by MetaCyc_GHX6_390_MONOMER or MetaCyc_GHX6_385_MONOMER.
- 2 H(+) + L-2-amino-3-oxobutanoate <=> ammonioacetone + CO(2) in the intracellular. R03758 (EC 1.1.1.103), no gene assigned.
- precorrin-6B + S-adenosyl-L-methionine <=> precorrin-7: C44H52N4O14 + S-adenosyl-L-homocysteine + CO(2) + 3 H(+) in the intracellular. RXN-13824, encoded by MetaCyc_GHX6_1049_MONOMER.
- H(+) + S-adenosyl-L-homocysteine + N1-methylguanine9 in tRNA <=> guanine9 in tRNA + S-adenosyl-L-methionine in the intracellular. MNXR57541_i (EC 2.1.1.221), encoded by MetaCyc_GHX6_546_MONOMER.
- H(+) + S-adenosyl-L-homocysteine + N1-methylguanine37 in tRNA <=> guanine37 in tRNA + S-adenosyl-L-methionine in the intracellular. MNXR57540_i (EC 2.1.1.228), encoded by MetaCyc_GHX6_546_MONOMER.
- S-adenosyl-L-homocysteine + cobalt-precorrin-5A <=> S-adenosyl-L-methionine + cobalt-precorrin-4 in the intracellular. MNXR37817_i (EC 2.1.1.133), encoded by MetaCyc_GHX6_1050_MONOMER.
- H(+) + S-adenosyl-L-methionine + cobalt-precorrin-3 <=> S-adenosyl-L-homocysteine + cobalt-precorrin-4 in the intracellular. MNXR37816_i (EC 2.1.1.131), encoded by MetaCyc_GHX6_1044_MONOMER.
- precorrin-7: C44H52N4O14 + S-adenosyl-L-methionine <=> precorrin-8X(7-) + S-adenosyl-L-homocysteine + 2 H(+) in the intracellular. RXN-13826, encoded by MetaCyc_GHX6_1049_MONOMER.
- 2 H(+) + precorrin-4(8-) + S-adenosyl-L-homocysteine <=> S-adenosyl-L-methionine + precorrin-3B in the intracellular. MNXR36765_i (EC 2.1.1.131), encoded by MetaCyc_GHX6_1044_MONOMER.
- 2 H(+) + an epoxyqueuosine34 in tRNA + adenine + L-methionine zwitterion <=> a 7-aminomethyl-7-deazaguanosine34 in tRNA + S-adenosyl-L-methionine in the intracellular. MNXR24120_i (EC 2.4.99.17), encoded by MetaCyc_GHX6_739_MONOMER or MetaCyc_GHX6_1769_MONOMER.
- 7-ammoniomethyl-7-deazaguanine + a guanine34 in tRNA <=> a 7-aminomethyl-7-deazaguanosine34 in tRNA + guanine in the intracellular. MNXR63854_i (EC 2.4.2.29), encoded by MetaCyc_GHX6_818_MONOMER.
- H2O + guanosine <=> aldehydo-D-ribose + guanine in the intracellular. MNXR24172_i (EC 3.2.2.1), no gene assigned.
- beta-D-ribose <=> aldehydo-D-ribose in the intracellular. MNXR24255_i, no gene assigned.
- H2O + cytidine <=> aldehydo-D-ribose + cytosine in the intracellular. MNXR5507_i (EC 3.2.2.-), no gene assigned.
- H2O + uridine <=> uracil + aldehydo-D-ribose in the intracellular. MNXR6175_i (EC 3.2.2.3), no gene assigned.
- H2O + adenosine <=> adenine + aldehydo-D-ribose in the intracellular. MNXR20082_i (EC 3.2.2.7), no gene assigned.
- 5'-chloro-5'-deoxyadenosine + phosphate <=> 5-chloro-5-deoxyribose 1-phosphate + adenine in the intracellular. MNXR21667_i (EC 2.4.2.1), encoded by MetaCyc_GHX6_303_MONOMER.
- 5'-deoxy-5'-fluoroadenosine + phosphate <=> 5-fluoro-5-deoxy-D-ribose-1-phosphate + adenine in the intracellular. MNXR21687_i (EC 2.4.2.1), encoded by MetaCyc_GHX6_303_MONOMER.
- uracil + an AP(apurinic or apyrimidinic) site created by glycosylic bond cleavage <=> a DNA with uracil in the intracellular. MNXR24137_i (EC 3.2.2.27), encoded by MetaCyc_GHX6_2282_MONOMER.
- H(+) + queuine + a guanine34 in tRNA <=> guanine + queuosine at position 34 of a tRNA in the intracellular. MNXR62085_i (EC 2.4.2.29), encoded by MetaCyc_GHX6_818_MONOMER.
- an epoxyqueuosine34 in tRNA <=> queuosine at position 34 of a tRNA in the intracellular. MNXR49556_i, no gene assigned.
- H(+) + DNA-6-Methyl-Amino-Purines + S-adenosyl-L-homocysteine <=> DNA-Adenines + S-adenosyl-L-methionine in the intracellular. R02961 (EC 2.1.1.72), encoded by MetaCyc_GHX6_2349_MONOMER or MetaCyc_GHX6_973_MONOMER.
- S-adenosyl-L-homocysteine + N7-methylguanine46 in tRNA <=> guanine46 in tRNA + S-adenosyl-L-methionine in the intracellular. MNXR24845_i (EC 2.1.1.33), encoded by MetaCyc_GHX6_158_MONOMER.
- 2 S-adenosyl-L-methionine + adenine2503 in 23S rRNA <=> 2-methyladenine2503 in 23S rRNA + S-adenosyl-L-homocysteine + 5'-deoxyadenosine + L-methionine zwitterion in the intracellular. MNXR21575_i (EC 2.1.1.192), encoded by MetaCyc_GHX6_1510_MONOMER.
- thioredoxin + a protein-L-methionine-(S)-S-oxide <=> thioredoxin disulfide + H2O + L-methionine zwitterion in the intracellular. MNXR63596_i (EC 1.8.4.11), encoded by MetaCyc_GHX6_451_MONOMER.
- H(+) + acetate + L-methionine zwitterion <=> methanethiol + O-acetyl-L-homoserine zwitterion in the intracellular. O-acetyl-L-homoserine:methanethiol 3-amino-3-carboxypropyltransferase (EC 2.5.1.49, 4.2.99.10), encoded by MetaCyc_GHX6_2010_MONOMER or MetaCyc_GHX6_2713_MONOMER.
- 1-methylthio-xylulose 5-phosphate: C6H11O7PS + 2 H(+) <=> 1-deoxy-D-xylulose 5-phosphate(2-) + methanethiol in the intracellular. RXN-14007, no gene assigned.
- 4-methyl-5-(2-phosphonatooxyethyl)thiazole(2-) <=> C15815 + 1-deoxy-D-xylulose 5-phosphate(2-) + L-tyrosine zwitterion in the intracellular. R07464, encoded by PRU_RS02020 or thiH.
- 2-iminoacetate + C15815 + L-tyrosine zwitterion <=> 4-methyl-5-(2-phosphonatooxyethyl)thiazole(2-) in the intracellular. R07465, encoded by PRU_RS02020.
- 2-iminoacetate + 1-deoxy-D-xylulose 5-phosphate(2-) + a thiocarboxy-adenylated-[ThiS-Protein] <=> a ThiS sulfur-carrier protein + 2 H2O + (R,Z)- 2-(2-carboxy-4-methylthiazol-5(2H)-ylidene)ethyl phosphate in the intracellular. MNXR24802_i (EC 2.8.1.10), no gene assigned.
- diphosphate(3-) + a carboxy-adenylated-[ThiS sulfur-carrier protein] <=> a ThiS sulfur-carrier protein + ATP in the intracellular. MNXR24017_i (EC 2.7.7.73), no gene assigned.
- H2O + a protein with N-terminal methionine <=> L-methionine zwitterion + a peptide in the intracellular. MNXR61744_i (EC 3.4.11.18), encoded by MetaCyc_GHX6_721_MONOMER or MetaCyc_GHX6_2024_MONOMER.
- H2O + polypeptide <=> a peptide + dipeptide in the intracellular. MNXR61757_i (EC 3.4.14.5), encoded by MetaCyc_GHX6_614_MONOMER.
- H2O + oligopeptide <=> a peptide + dipeptide in the intracellular. MNXR61756_i (EC 3.4.14.2, 3.4.14.4, 3.4.15.1, 3.4.15.4, 3.4.15.5), encoded by MetaCyc_GHX6_957_MONOMER or MetaCyc_GHX6_662_MONOMER.
- H2O + tripeptide <=> an L-amino acid + dipeptide in the intracellular. MNXR61746_i (EC 3.4.11.4), encoded by MetaCyc_GHX6_252_MONOMER.
- an L-amino acid + L-aspartate(1-) <=> a dipetide with aspartate at N-terminal + H2O in the intracellular. MNXR36924_i (EC 3.4.13.21), encoded by MetaCyc_GHX6_717_MONOMER.
- protein polypeptide chain <=> a peptide in the intracellular. MNXR61742_i (EC 3.4.11.15, 3.4.11.20, 3.4.11.21, 3.4.11.3, 3.4.11.6, 3.4.18.1, 3.4.21.-, 3.4.21.1, 3.4.21.10, 3.4.21.100, 3.4.21.102, 3.4.21.103, 3.4.21.106, 3.4.21.107, 3.4.21.108, 3.4.21.109, 3.4.21.112, 3.4.21.117, 3.4.21.118, 3.4.21.12, 3.4.21.19, 3.4.21.2, 3.4.21.20, 3.4.21.25, 3.4.21.26, 3.4.21.3, 3.4.21.34, 3.4.21.35, 3.4.21.36, 3.4.21.37, 3.4.21.39, 3.4.21.4, 3.4.21.48, 3.4.21.49, 3.4.21.50, 3.4.21.53, 3.4.21.57, 3.4.21.59, 3.4.21.61, 3.4.21.62, 3.4.21.63, 3.4.21.64, 3.4.21.65, 3.4.21.66, 3.4.21.67, 3.4.21.70, 3.4.21.71, 3.4.21.76, 3.4.21.78, 3.4.21.79, 3.4.21.80, 3.4.21.81, 3.4.21.82, 3.4.21.90, 3.4.21.91, 3.4.21.92, 3.4.21.93, 3.4.21.94, 3.4.21.96, 3.4.21.97, 3.4.21.99, 3.4.22.1, 3.4.22.10, 3.4.22.15, 3.4.22.16, 3.4.22.2, 3.4.22.25, 3.4.22.27, 3.4.22.3, 3.4.22.30, 3.4.22.31, 3.4.22.32, 3.4.22.33, 3.4.22.34, 3.4.22.35, 3.4.22.37, 3.4.22.38, 3.4.22.39, 3.4.22.41, 3.4.22.42, 3.4.22.43, 3.4.22.44, 3.4.22.46, 3.4.22.47, 3.4.22.48, 3.4.22.50, 3.4.22.51, 3.4.22.52, 3.4.22.6, 3.4.22.67, 3.4.22.7, 3.4.22.8, 3.4.23.1, 3.4.23.12, 3.4.23.16, 3.4.23.18, 3.4.23.19, 3.4.23.2, 3.4.23.20, 3.4.23.21, 3.4.23.22, 3.4.23.23, 3.4.23.24, 3.4.23.25, 3.4.23.26, 3.4.23.28, 3.4.23.29, 3.4.23.3, 3.4.23.30, 3.4.23.31, 3.4.23.32, 3.4.23.34, 3.4.23.40, 3.4.23.41, 3.4.23.42, 3.4.23.44, 3.4.23.47, 3.4.23.49, 3.4.23.5, 3.4.24.1, 3.4.24.11, 3.4.24.12, 3.4.24.15, 3.4.24.17, 3.4.24.18, 3.4.24.20, 3.4.24.21, 3.4.24.22, 3.4.24.23, 3.4.24.24, 3.4.24.25, 3.4.24.26, 3.4.24.27, 3.4.24.28, 3.4.24.29, 3.4.24.30, 3.4.24.31, 3.4.24.33, 3.4.24.34, 3.4.24.35, 3.4.24.36, 3.4.24.37, 3.4.24.38, 3.4.24.39, 3.4.24.40, 3.4.24.41, 3.4.24.42, 3.4.24.43, 3.4.24.44, 3.4.24.45, 3.4.24.46, 3.4.24.47, 3.4.24.48, 3.4.24.49, 3.4.24.50, 3.4.24.51, 3.4.24.52, 3.4.24.53, 3.4.24.54, 3.4.24.6, 3.4.24.60, 3.4.24.61, 3.4.24.62, 3.4.24.63, 3.4.24.65, 3.4.24.66, 3.4.24.67, 3.4.24.69, 3.4.24.72, 3.4.24.73, 3.4.24.74, 3.4.24.78, 3.4.24.81, 3.4.24.83, 3.4.24.85, 3.4.25.1, 5.3.4.1), encoded by MetaCyc_GHX6_924_MONOMER or MetaCyc_GHX6_28_MONOMER or MetaCyc_GHX6_985_MONOMER or MetaCyc_GHX6_584_MONOMER or MetaCyc_GHX6_2497_MONOMER or MetaCyc_GHX6_193_MONOMER or MetaCyc_GHX6_2296_MONOMER or MetaCyc_GHX6_2402_MONOMER or MetaCyc_GHX6_817_MONOMER or MetaCyc_GHX6_281_MONOMER.